# Chloroalkane and chloroalkene degradation - Acinetobacter sp. LoGeW2-3
KEGG pathway acig00625
Organism: Acinetobacter sp. LoGeW2-3 (Prokaryotes > Bacteria > other Gammaproteobacteria > Acinetobacter)
Derived from the reference map by orthology, which does not show that the pathway is active here.
Only part of this genome's gene assignments is listed here.
Class: Metabolism > Xenobiotics biodegradation and metabolism

Reactions:
trans-3-Chloro-2-propene-1-ol => trans-3-Chloroallyl aldehyde. trans-3-Chloro-2-propene-1-ol + NAD+ <=> trans-3-Chloroallyl aldehyde + NADH + H+ (R05233, EC 1.1.1.1). Catalysed by S-(hydroxymethyl)glutathione dehydrogenase / alcohol dehydrogenase: BS636_12470.
cis-3-Chloro-2-propene-1-ol => cis-3-Chloroallyl aldehyde. cis-3-Chloro-2-propene-1-ol + NAD+ <=> cis-3-Chloroallyl aldehyde + NADH + H+ (R05234, EC 1.1.1.1). Catalysed by S-(hydroxymethyl)glutathione dehydrogenase / alcohol dehydrogenase: BS636_12470.
